mcapsBath (ChristianLieven/memote-m-capsulatus): Histidine metabolism
Organism: an organism or community that the file does not name
11 reactions and 14 genes.
The model file names no subsystems; reactions are grouped by the subsystem or pathway that their identifiers have in BiGG, VMH, KEGG or MetaCyc, so a group may be only a fragment of its pathway.

reaction | equation | compartment | EC | gene rule | PMID
Phosphoribosylpyrophosphate synthetase | ATP + D-ribose 5-phosphate -> AMP + H(+) + 5-phosphoribosyl diphosphate | cytosol | 2.7.6.1 | MCA1056 or MCA1716 | -
ATP phosphoribosyltransferase | ATP + 5-phosphoribosyl diphosphate -> diphosphate(3-) + 1-(5-phospho-D-ribosyl)-ATP | cytosol | 2.4.2.17 | MCA1964 or MCA1979 | -
Phosphoribosyl-ATP pyrophosphatase | H2O + 1-(5-phospho-D-ribosyl)-ATP -> H(+) + diphosphate(3-) + 1-(5-phosphoribosyl)-5'-AMP | cytosol | 3.6.1.31 | MCA2800 | -
Phosphoribosyl-AMP cyclohydrolase | H2O + 1-(5-phosphoribosyl)-5'-AMP -> 1-(5-phospho-D-ribosyl)-5-[(5-phospho-D-ribosylamino)methylideneamino]imidazole-4-carboxamide(4-) | cytosol | 3.5.4.19 | MCA2801 | -
1-(5-phosphoribosyl)-5-[(5-phosphoribosylamino)methylideneamino)imidazole-4-carboxamide isomerase | 1-(5-phospho-D-ribosyl)-5-[(5-phospho-D-ribosylamino)methylideneamino]imidazole-4-carboxamide(4-) -> 5-[(5-phospho-1-deoxy-D-ribulos-1-ylimino)methylamino]-1-(5-phospho-D-ribosyl)imidazole-4-carboxamide | cytosol | 5.3.1.16 | MCA2803 or MCA2867 | -
Imidazole-glycerol-3-phosphate synthase | L-glutamine zwitterion + 5-[(5-phospho-1-deoxy-D-ribulos-1-ylimino)methylamino]-1-(5-phospho-D-ribosyl)imidazole-4-carboxamide -> 5-amino-1-(5-phospho-D-ribosyl)imidazole-4-carboxamide(2-) + D-erythro-1-(imidazol-4-yl)glycerol 3-phosphate(2-) + L-glutamate + H(+) | cytosol | 2.4.2.-, 4.1.3.-, 4.3.2. | MCA2802 or MCA2804 | -
Imidazoleglycerol-phosphate dehydratase | D-erythro-1-(imidazol-4-yl)glycerol 3-phosphate(2-) -> H2O + 3-(imidazol-4-yl)-2-oxopropyl phosphate(2-) | cytosol | 4.2.1.19 | MCA2805 | -
Histidinol-phosphate transaminase | L-glutamate + 3-(imidazol-4-yl)-2-oxopropyl phosphate(2-) -> 2-oxoglutarate + L-histidinol phosphate(1-) | cytosol | 2.6.1.9 | MCA1113 or MCA1417 | -
HISTP GAPFILLING c | H2O + L-histidinol phosphate(1-) -> L-histidinol(1+) + phosphate | cytosol | - | - | -
HISTD GAPFILLING c | H2O + L-histidinol(1+) + 2 NAD(+) -> 3 H(+) + L-histidine zwitterion + 2 NADH(2-) | cytosol | - | - | -
Histidine decarboxylase | H(+) + L-histidine zwitterion -> CO(2) + histaminium | cytosol | 4.1.1.22, 4.1.1.28 | MCA2307 | -

Genes: MCA1056, MCA1716, MCA2307, MCA1964, MCA1979, MCA1113, MCA1417, MCA2805, MCA2803, MCA2867, MCA2801, MCA2800, MCA2802, MCA2804